Lactobacillus sunkii DSM 19904 (Tjmoutinho/Lactobacillus): Starch and sucrose metabolism
Organism: Lentilactobacillus sunkii DSM 19904
7 reactions and 7 genes.
The model file names no subsystems; reactions are grouped by the subsystem or pathway that their identifiers have in BiGG, VMH, KEGG or MetaCyc, so a group may be only a fragment of its pathway.

- Phosphate + TRHL <-> D-Glucose + beta-D-Glucose 1-phosphate in the cytosol. alpha,alpha-Trehalose:orthophosphate beta-D-glucosyltransferase (EC 2.4.1.64), encoded by 1423808_._3_._peg_._1495.
- Phosphate + Maltose <-> D-Glucose + beta-D-Glucose 1-phosphate in the cytosol. Maltose:phosphate 1-beta-D-glucosyltransferase (EC 2.4.1.8), encoded by 1423808_._3_._peg_._1495.
- H2O + Amylotriose <-> D-Glucose + Maltose in the cytosol. Maltodextrin glucosidase (maltotriose) (EC 2.4.1.8, 3.2.1.20), encoded by 1423808_._3_._peg_._1016.
- H2O + TRHL <-> 2 D-Glucose in the cytosol. alpha,alpha-Trehalose glucohydrolase (EC 3.2.1.28), encoded by 1423808_._3_._peg_._1033 or 1423808_._3_._peg_._1802.
- H2O + Maltose -> 2 D-Glucose in the cytosol. maltose glucohydrolase (EC 3.2.1.20), encoded by 1423808_._3_._peg_._1016 or 1423808_._3_._peg_._1043.
- beta-D-Glucose 1-phosphate <-> beta-D-Glucose 6-phosphate in the cytosol. beta-D-Glucose 1-phosphate 1,6-phosphomutase (EC 5.4.2.6), encoded by 1423808_._3_._peg_._193 or 1423808_._3_._peg_._193.
- Phosphate + Sucrose <-> D-Fructose + Glucose-1-phosphate in the cytosol. sucrose:phosphate alpha-D-glucosyltransferase (EC 2.4.1.7), encoded by 1423808_._3_._peg_._1044.